filtered-Reactions.tbl (DriesClose/Validation-PaRMMoSaHN): adenine and adenosine salvage II
Organism: an organism or community that the file does not name
4 reactions and 4 genes.

1. AMP:diphosphate phospho-D-ribosyltransferase, EC 2.4.2.7
   PRPP + Adenine => PPi + H+ + AMP  (cytosol)
   Genes: KDHFCO_00090 or KDHFCO_03220 or KDHFCO_05205
   KEGG R00190; MetaNetX MNXR95482

2. GMP:diphosphate 5-phospho-alpha-D-ribosyltransferase, EC 2.4.2.7
   PRPP + Guanine => PPi + H+ + GMP  (cytosol)
   Genes: KDHFCO_00090 or KDHFCO_03220 or KDHFCO_05205 or KDHFCO_07060
   KEGG R01229; MetaNetX MNXR100409

3. 1-(5'-Phosphoribosyl)-5-amino-4-imidazolecarboxamide:pyrophosphate phosphoribosyltransferase, EC 2.4.2.7
   PRPP + 5-Amino-4-imidazolecarboxyamide => PPi + H+ + AICAR  (cytosol)
   Genes: KDHFCO_03220
   KEGG R04378; MetaNetX MNXR95483

4. adenine phosphoribosyltransferase, EC 2.4.2.7
   PPi + H+ + AICAR <=> PRPP + C04051  (cytosol)
   Genes: KDHFCO_03220
   KEGG R04378; MetaNetX MNXR95483

Genes: KDHFCO_00090, KDHFCO_03220, KDHFCO_05205, KDHFCO_07060